AGORA2 Escherichia coli p0305293 15: Starch and sucrose metabolism
Organism: Escherichia coli p0305293 15
20 reactions and 14 genes.

1. Amylomaltase (maltotriose) (AMALT1), EC 2.4.1.25
   Maltose + maltotriose -> D-glucose + Maltotetraose  (cytosol)
   Genes: ECP030529315_RS18760
   MetaNetX MNXR94163

2. Maltose phosphorylase (MLTP4), EC 2.4.1.8
   Maltose + hydrogenphosphate <-> beta D-Glucose 1-phosphate + D-glucose  (cytosol)
   Genes: ECP030529315_RS07145 and ECP030529315_RS07145
   MetaNetX MNXR93724

3. alpha,alpha-Trehalose:orthophosphate beta-D-glucosyltransferase (TREGLUDR2), EC 2.4.1.64
   hydrogenphosphate + Trehalose <-> beta D-Glucose 1-phosphate + D-glucose  (cytosol)
   Genes: ECP030529315_RS07145 and ECP030529315_RS07145
   MetaNetX MNXR93767

4. Amylomaltase (maltotetraose) (AMALT2), EC 2.4.1.25
   Maltose + Maltotetraose -> D-glucose + maltopentaose  (cytosol)
   Genes: ECP030529315_RS18760
   MetaNetX MNXR94164

5. Amylomaltase (maltopentaose) (AMALT3), EC 2.4.1.25
   Maltose + maltopentaose -> D-glucose + Maltohexaose  (cytosol)
   Genes: ECP030529315_RS18760
   MetaNetX MNXR94165

6. Amylomaltase (maltohexaose) (AMALT4), EC 2.4.1.25
   Maltose + Maltohexaose -> D-glucose + maltoheptaose  (cytosol)
   Genes: ECP030529315_RS18760
   MetaNetX MNXR94166

7. Maltodextrin phosphorylase (maltoheptaose) (MLTP3), EC 2.4.1.1
   maltoheptaose + hydrogenphosphate <-> D-Glucose 1-phosphate + Maltohexaose  (cytosol)
   Genes: ECP030529315_RS18765
   MetaNetX MNXR39736

8. Maltodextrin phosphorylase (maltopentaose) (MLTP1), EC 2.4.1.1
   maltopentaose + hydrogenphosphate <-> D-Glucose 1-phosphate + Maltotetraose  (cytosol)
   Genes: ECP030529315_RS18765
   MetaNetX MNXR83380

9. Maltodextrin phosphorylase (maltohexaose) (MLTP2), EC 2.4.1.1
   Maltohexaose + hydrogenphosphate <-> D-Glucose 1-phosphate + maltopentaose  (cytosol)
   Genes: ECP030529315_RS18765
   MetaNetX MNXR39735

10. 1,4-beta-D-Glucan glucohydrolase, reversible (BGLAr), EC 3.2.1.21
   cellobiose + Water <-> 2 beta D-glucose  (cytosol)
   Genes: ECP030529315_RS11455
   MetaNetX MNXR14507

11. glycogen synthase (ADPGlc) (GLCS1), EC 2.4.1.21
   ADP alpha-D-glucoside(2-) -> ADP + Glycogen + proton  (cytosol)
   Genes: ECP030529315_RS18835
   MetaNetX MNXR80378

12. glycogen phosphorylase (GLCP)
   Glycogen + hydrogenphosphate -> D-Glucose 1-phosphate  (cytosol)
   Genes: ECP030529315_RS18765 or ECP030529315_RS18830
   MetaNetX MNXR93939

13. Alpha-Glucosidase (MALT), EC 3.2.1.20
   Water + Maltose -> 2 D-glucose  (cytosol)
   Genes: ECP030529315_RS01860
   KEGG R00028; MetaNetX MNXR101350

14. maltose-6-phosphate hydrolase (MALT6PH), EC 3.2.1.122
   Water + Maltose 6-phosphate -> D-Glucose 6-phosphate + D-glucose  (cytosol)
   MetaNetX MNXR93691

15. alpha,alpha-trehalose-phosphate synthase (UDP-forming) (TRE6PS), EC 2.4.1.15
   D-Glucose 6-phosphate + UDPglucose -> proton + alpha,alpha-Trehalose 6-phosphate + UDP  (cytosol)
   Genes: ECP030529315_RS10190
   MetaNetX MNXR69996

16. trehalose-6-phosphate hydrolase (TRE6PH), EC 3.2.1.93
   Water + alpha,alpha-Trehalose 6-phosphate -> D-Glucose 6-phosphate + D-glucose  (cytosol)
   Genes: ECP030529315_RS23565
   MetaNetX MNXR93690

17. trehalose-phosphatase (TRE6PP), EC 3.1.3.12
   Water + alpha,alpha-Trehalose 6-phosphate -> hydrogenphosphate + Trehalose  (cytosol)
   Genes: ECP030529315_RS10195
   MetaNetX MNXR5121

18. Alpha, Alpha-Trehalase (TREH), EC 3.2.1.28
   Water + Trehalose -> 2 D-glucose  (cytosol)
   Genes: ECP030529315_RS06395 or ECP030529315_RS19375
   KEGG R06103; MetaNetX MNXR95163

19. maltose O-acetyltransferase (MALTATr), EC 2.3.1.79
   Acetyl-CoA + Maltose <-> Acetyl-maltose + Coenzyme A  (cytosol)
   Genes: ECP030529315_RS02160
   MetaNetX MNXR3392

20. UDPglucose Pyrophosphohydrolase (UDPGP), EC 3.6.1.45, 3.6.1.8, 3.6.1.9
   Water + UDPglucose -> D-Glucose 1-phosphate + 2 proton + UMP  (cytosol)
   Genes: ECP030529315_RS02270
   KEGG R00287; MetaNetX MNXR105070